A KEGG organism pathway
Organism: Salmonella enterica subsp. enterica serovar Cubana (Prokaryotes > Bacteria > Enterobacteria > Salmonella)
The steps and any description are KEGG's general ones. This genome's genes are matched to them by orthology.

Reaction sequence 1
1) ADP => dADP. dADP + Thioredoxin disulfide + H2O <=> Thioredoxin + ADP (R02017, EC 1.17.4.1). Catalysed by ribonucleoside-diphosphate reductase alpha chain: CFSAN002050_18310; ribonucleoside-diphosphate reductase beta chain: CFSAN002050_18315, CFSAN002050_20335.
2) dADP <=> dATP. ATP + dADP <=> ADP + dATP (R01137, EC 2.7.4.6). Catalysed by nucleoside-diphosphate kinase: CFSAN002050_19580.
3) New starting compound: GDP => dGDP. dGDP + Thioredoxin disulfide + H2O <=> GDP + Thioredoxin (R02019, EC 1.17.4.1). Catalysed by ribonucleoside-diphosphate reductase alpha chain: CFSAN002050_18310; ribonucleoside-diphosphate reductase beta chain: CFSAN002050_18315, CFSAN002050_20335.
4) dGDP <=> dGTP. ATP + dGDP <=> ADP + dGTP (R01857, EC 2.7.4.6). Catalysed by nucleoside-diphosphate kinase: CFSAN002050_19580.
5) New starting compound: CDP => dCDP. dCDP + Thioredoxin disulfide + H2O <=> Thioredoxin + CDP (R02024, EC 1.17.4.1). Catalysed by ribonucleoside-diphosphate reductase alpha chain: CFSAN002050_18310; ribonucleoside-diphosphate reductase beta chain: CFSAN002050_18315, CFSAN002050_20335.
6) dCDP <=> dCTP. ATP + dCDP <=> ADP + dCTP (R02326, EC 2.7.4.6). Catalysed by nucleoside-diphosphate kinase: CFSAN002050_19580.
7) New starting compound: UDP <=> dUDP. dUDP + Thioredoxin disulfide + H2O <=> Thioredoxin + UDP (R02018, EC 1.17.4.1). Catalysed by ribonucleoside-diphosphate reductase alpha chain: CFSAN002050_18310; ribonucleoside-diphosphate reductase beta chain: CFSAN002050_18315, CFSAN002050_20335.
8) dUDP <=> dUTP. ATP + dUDP <=> ADP + dUTP (R02331, EC 2.7.4.6). Catalysed by nucleoside-diphosphate kinase: CFSAN002050_19580.

Reaction sequence 2
1) UDP <=> dUDP. Reaction R02018 (CFSAN002050_18310, CFSAN002050_18315, CFSAN002050_20335), as in step 7 of reaction sequence 1.
2) dUDP <=> dUTP. Reaction R02331 (CFSAN002050_19580), as in step 8 of reaction sequence 1.
3) dUTP => dUMP. dUTP + H2O <=> dUMP + Diphosphate (R02100, EC 3.6.1.23). Catalysed by dUTP diphosphatase: CFSAN002050_01575.
4) dUMP => dTMP. dUMP + 5,10-Methylenetetrahydrofolate <=> Dihydrofolate + dTMP (R02101, EC 2.1.1.45). Catalysed by thymidylate synthase: CFSAN002050_21365.
5) dTMP => dTDP. ATP + dTMP <=> ADP + dTDP (R02094, EC 2.7.4.9). Catalysed by dTMP kinase: CFSAN002050_12390.
6) dTDP <=> dTTP. ATP + dTDP <=> ADP + dTTP (R02093, EC 2.7.4.6). Catalysed by nucleoside-diphosphate kinase: CFSAN002050_19580.

Reaction sequence 3
1) IMP => Xanthosine 5'-phosphate. IMP + NAD+ + H2O <=> Xanthosine 5'-phosphate + NADH + H+ (R01130, EC 1.1.1.205). Catalysed by IMP dehydrogenase: CFSAN002050_19505.
2) Xanthosine 5'-phosphate => GMP. ATP + Xanthosine 5'-phosphate + Ammonia <=> AMP + Diphosphate + GMP (R01230, EC 6.3.5.2). Catalysed by GMP synthase (glutamine-hydrolysing): CFSAN002050_19130, guaA (CFSAN002050_19500). Alternatively: ATP + Xanthosine 5'-phosphate + L-Glutamine + H2O <=> AMP + Diphosphate + GMP + L-Glutamate (R01231, EC 6.3.5.2). Catalysed by GMP synthase (glutamine-hydrolysing): CFSAN002050_19130, guaA.
3) GMP <=> GDP. ATP + GMP <=> ADP + GDP (R00332, EC 2.7.4.8). Catalysed by guanylate kinase: gmk (CFSAN002050_01620).
4) GDP <=> GTP. ATP + GDP <=> ADP + GTP (R00330, EC 2.7.4.6). Catalysed by nucleoside-diphosphate kinase: CFSAN002050_19580.

Reaction sequence 4
1) UMP <=> UDP. ATP + UMP <=> ADP + UDP (R00158, EC 2.7.4.22). Catalysed by uridylate kinase: CFSAN002050_07630.
2) UDP <=> UTP. ATP + UDP <=> ADP + UTP (R00156, EC 2.7.4.6). Catalysed by nucleoside-diphosphate kinase: CFSAN002050_19580.
3) UTP => CTP. ATP + UTP + Ammonia <=> ADP + Orthophosphate + CTP (R00571, EC 6.3.4.2). Catalysed by CTP synthase: pyrG (CFSAN002050_21090). Alternatively: ATP + UTP + L-Glutamine + H2O <=> ADP + Orthophosphate + CTP + L-Glutamate (R00573, EC 6.3.4.2). Catalysed by CTP synthase: pyrG.
4) CTP <=> CDP. ATP + CDP <=> ADP + CTP (R00570, EC 2.7.4.6). Catalysed by nucleoside-diphosphate kinase: CFSAN002050_19580.

Reaction sequence 5
1) IMP => N6-(1,2-Dicarboxyethyl)-AMP. GTP + IMP + L-Aspartate <=> GDP + Orthophosphate + N6-(1,2-Dicarboxyethyl)-AMP (R01135, EC 6.3.4.4). Catalysed by adenylosuccinate synthase: CFSAN002050_05240.
2) N6-(1,2-Dicarboxyethyl)-AMP => AMP. N6-(1,2-Dicarboxyethyl)-AMP <=> Fumarate + AMP (R01083, EC 4.3.2.2). Catalysed by adenylosuccinate lyase: CFSAN002050_12550.
3) AMP <=> ADP. ATP + AMP <=> 2 ADP (R00127, EC 2.7.4.3). Catalysed by adenylate kinase: adk (CFSAN002050_09045).
4) ADP <=> ATP. ATP + NDP <=> ADP + Nucleoside triphosphate (R00331, EC 2.7.4.6). Catalysed by nucleoside-diphosphate kinase: CFSAN002050_19580.

Reaction sequence 6 (genes listed for only part of it)
1) AMP => IMP. Reaction R00181. No gene is listed for this step.
2) IMP => Inosine. IMP + H2O <=> Inosine + Orthophosphate (R01126, EC 3.1.3.5, 3.1.3.-). Catalysed by 5'-nucleotidase: CFSAN002050_10020; 5'/3'-nucleotidase: surE (CFSAN002050_20950); 5'-nucleotidase / UDP-sugar diphosphatase: ushA (CFSAN002050_09080); GMP/IMP 5'-nucleotidase: CFSAN002050_24440.
3) From the substrate of step 1: AMP => Adenosine. AMP + H2O <=> Adenosine + Orthophosphate (R00183, EC 3.1.3.5). Catalysed by 5'-nucleotidase: CFSAN002050_10020; 5'/3'-nucleotidase: surE; 5'-nucleotidase / UDP-sugar diphosphatase: ushA.
4) Adenosine => Inosine. Adenosine + H2O <=> Inosine + Ammonia (R01560, EC 3.5.4.4). Catalysed by adenosine deaminase: CFSAN002050_13715; purine-nucleoside/S-methyl-5'-thioadenosine phosphorylase / adenosine deaminase: CFSAN002050_19985.
5) Inosine <=> Hypoxanthine. Inosine + Orthophosphate <=> Hypoxanthine + alpha-D-Ribose 1-phosphate (R01863, EC 2.4.2.1). Catalysed by purine-nucleoside phosphorylase: CFSAN002050_19050; purine-nucleoside phosphorylase: deoD (CFSAN002050_06335); purine-nucleoside/S-methyl-5'-thioadenosine phosphorylase / adenosine deaminase: CFSAN002050_19985; purine/pyrimidine-nucleoside phosphorylase: CFSAN002050_08550.
6) Hypoxanthine => Xanthine. Reaction R01768 or R01769. No gene is listed for this step.
7) Xanthine => Urate. Reaction R02103 or R02107. No gene is listed for this step.

Reaction sequence 7 (genes listed for only part of it)
1) GMP => Guanosine. GMP + H2O <=> Guanosine + Orthophosphate (R01227, EC 3.1.3.5, 3.1.3.-). Catalysed by 5'-nucleotidase: CFSAN002050_10020; 5'/3'-nucleotidase: surE; 5'-nucleotidase / UDP-sugar diphosphatase: ushA; GMP/IMP 5'-nucleotidase: CFSAN002050_24440.
2) Guanosine <=> Guanine. Guanosine + Orthophosphate <=> Guanine + alpha-D-Ribose 1-phosphate (R02147, EC 2.4.2.1). Catalysed by purine-nucleoside phosphorylase: CFSAN002050_19050; purine-nucleoside phosphorylase: deoD; purine-nucleoside/S-methyl-5'-thioadenosine phosphorylase / adenosine deaminase: CFSAN002050_19985; purine/pyrimidine-nucleoside phosphorylase: CFSAN002050_08550.
3) Guanine => Xanthine. Reaction R01676. No gene is listed for this step.
4) Xanthine => Urate. Reaction R02103 or R02107. No gene is listed for this step.

Further reactions
- AMP => Adenine. AMP + H2O <=> Adenine + D-Ribose 5-phosphate (R00182, EC 3.2.2.4). Catalysed by AMP nucleosidase: CFSAN002050_16915; pyrimidine/purine-5'-nucleotide nucleosidase: CFSAN002050_21200.
- Adenine <=> AMP. AMP + Diphosphate <=> Adenine + 5-Phospho-alpha-D-ribose 1-diphosphate (R00190, EC 2.4.2.7). Catalysed by adenine phosphoribosyltransferase: CFSAN002050_09020.
- Hypoxanthine => IMP. IMP + Diphosphate <=> Hypoxanthine + 5-Phospho-alpha-D-ribose 1-diphosphate (R01132, EC 2.4.2.8). Catalysed by hypoxanthine phosphoribosyltransferase: CFSAN002050_07345.
- GMP => IMP. IMP + Ammonia + NADP+ <=> GMP + NADPH + H+ (R01134, EC 1.7.1.7). Catalysed by GMP reductase: CFSAN002050_07160.
- dGTP => Deoxyguanosine. dGTP + H2O <=> Deoxyguanosine + Triphosphate (R01856, EC 3.1.5.1). Catalysed by dGTPase: dgt (CFSAN002050_07575).
- dGMP => Deoxyguanosine. dGMP + H2O <=> Deoxyguanosine + Orthophosphate (R01968, EC 3.1.3.5, 3.1.3.89). Catalysed by 5'-nucleotidase: CFSAN002050_10020; 5'/3'-nucleotidase: surE; 5'-deoxynucleotidase: CFSAN002050_18585; 5'-nucleotidase / UDP-sugar diphosphatase: ushA.
- Deoxyguanosine <=> Guanine. Deoxyguanosine + Orthophosphate <=> Guanine + 2-Deoxy-D-ribose 1-phosphate (R01969, EC 2.4.2.1). Catalysed by purine-nucleoside phosphorylase: CFSAN002050_19050; purine-nucleoside phosphorylase: deoD.
- Guanine => GMP. GMP + Diphosphate <=> Guanine + 5-Phospho-alpha-D-ribose 1-diphosphate (R01229, EC 2.4.2.22, 2.4.2.8). Catalysed by hypoxanthine phosphoribosyltransferase: CFSAN002050_07345; xanthine phosphoribosyltransferase: CFSAN002050_08185.
- dGMP <=> dGDP. ATP + dGMP <=> ADP + dGDP (R02090, EC 2.7.4.8). Catalysed by guanylate kinase: gmk.
- CMP => Cytosine. CMP + H2O <=> Cytosine + D-Ribose 5-phosphate (R00510, EC 3.2.2.10). Catalysed by pyrimidine/purine-5'-nucleotide nucleosidase: CFSAN002050_21200.
- Cytosine => Uracil. Cytosine + H2O <=> Uracil + Ammonia (R00974, EC 3.5.4.1). Catalysed by cytosine/creatinine deaminase: CFSAN002050_23640.
- Uracil => UMP. UMP + Diphosphate <=> Uracil + 5-Phospho-alpha-D-ribose 1-diphosphate (R00966, EC 2.4.2.9). Catalysed by uracil phosphoribosyltransferase: upp (CFSAN002050_19450).
- UMP => Uridine. UMP + H2O <=> Uridine + Orthophosphate (R00963, EC 3.1.3.5, 3.1.3.-). Catalysed by 5'-nucleotidase: CFSAN002050_10020; 5'/3'-nucleotidase: surE; pyrimidine 5'-nucleotidase: CFSAN002050_06280; 5'-nucleotidase / UDP-sugar diphosphatase: ushA.
- Uridine => UMP. ATP + Uridine <=> ADP + UMP (R00964, EC 2.7.1.48). Catalysed by uridine kinase: CFSAN002050_17545.
- UMP => Uracil. UMP + H2O <=> Uracil + D-Ribose 5-phosphate (R12955, EC 3.2.2.10). Catalysed by pyrimidine/purine-5'-nucleotide nucleosidase: CFSAN002050_21200.
- Uridine => UMP. GTP + Uridine <=> GDP + UMP (R00968, EC 2.7.1.48). Catalysed by uridine kinase: CFSAN002050_17545.
- Uridine => Uracil. Uridine + H2O <=> Uracil + D-Ribose (R01080, EC 3.2.2.3, 3.2.2.8). Catalysed by pyrimidine-specific ribonucleoside hydrolase: rihA (CFSAN002050_09920); non-specific riboncleoside hydrolase: CFSAN002050_06710.
- Uridine <=> Uracil. Uridine + Orthophosphate <=> Uracil + alpha-D-Ribose 1-phosphate (R01876, EC 2.4.2.2, 2.4.2.3). Catalysed by uridine phosphorylase: CFSAN002050_02435, CFSAN002050_02725; purine/pyrimidine-nucleoside phosphorylase: CFSAN002050_08550.
- CMP => Cytidine. CMP + H2O <=> Cytidine + Orthophosphate (R00511, EC 3.1.3.5, 3.1.3.-). Catalysed by 5'-nucleotidase: CFSAN002050_10020; 5'/3'-nucleotidase: surE; pyrimidine 5'-nucleotidase: CFSAN002050_06280; 5'-nucleotidase / UDP-sugar diphosphatase: ushA.
- Cytidine => CMP. ATP + Cytidine <=> ADP + CMP (R00513, EC 2.7.1.48). Catalysed by uridine kinase: CFSAN002050_17545.
- CMP <=> CDP. ATP + CMP <=> ADP + CDP (R00512, EC 2.7.4.25). Catalysed by CMP/dCMP kinase: cmk (CFSAN002050_11245).
- Cytidine => CMP. GTP + Cytidine <=> GDP + CMP (R00517, EC 2.7.1.48). Catalysed by uridine kinase: CFSAN002050_17545.
- Cytidine => Uridine. Cytidine + H2O <=> Uridine + Ammonia (R01878, EC 3.5.4.5). Catalysed by cytidine deaminase: CFSAN002050_17920.
- Cytidine => Cytosine. Cytidine + H2O <=> Cytosine + D-Ribose (R02137, EC 3.2.2.8). Catalysed by pyrimidine-specific ribonucleoside hydrolase: rihA; non-specific riboncleoside hydrolase: CFSAN002050_06710.
- Cytidine <=> Cytosine. Cytidine + Orthophosphate <=> Cytosine + alpha-D-Ribose 1-phosphate (R02296, EC 2.4.2.2). Catalysed by purine/pyrimidine-nucleoside phosphorylase: CFSAN002050_08550.
- dCTP => dCMP. dCTP + H2O <=> dCMP + Diphosphate (R01668, EC 3.6.1.65). Catalysed by (d)CTP diphosphatase: CFSAN002050_12905.
- dUMP => dUDP. ATP + dUMP <=> ADP + dUDP (R02098, EC 2.7.4.9). Catalysed by dTMP kinase: CFSAN002050_12390.
- dUMP => Deoxyuridine. dUMP + H2O <=> Deoxyuridine + Orthophosphate (R02102, EC 3.1.3.5, 3.1.3.89, 3.1.3.-). Catalysed by 5'-nucleotidase: CFSAN002050_10020; 5'/3'-nucleotidase: surE; 5'-deoxynucleotidase: CFSAN002050_18585; pyrimidine 5'-nucleotidase: CFSAN002050_06280; 5'-nucleotidase / UDP-sugar diphosphatase: ushA.
- Deoxyuridine => dUMP. ATP + Deoxyuridine <=> ADP + dUMP (R02099, EC 2.7.1.21). Catalysed by thymidine kinase: CFSAN002050_15215.
- dCMP => Deoxycytidine. dCMP + H2O <=> Deoxycytidine + Orthophosphate (R01664, EC 3.1.3.5, 3.1.3.89, 3.1.3.-). Catalysed by 5'-nucleotidase: CFSAN002050_10020; 5'/3'-nucleotidase: surE; 5'-deoxynucleotidase: CFSAN002050_18585; pyrimidine 5'-nucleotidase: CFSAN002050_06280; 5'-nucleotidase / UDP-sugar diphosphatase: ushA.
- dCMP <=> dCDP. ATP + dCMP <=> ADP + dCDP (R01665, EC 2.7.4.25). Catalysed by CMP/dCMP kinase: cmk.
- Deoxycytidine => Deoxyuridine. Deoxycytidine + H2O <=> Deoxyuridine + Ammonia (R02485, EC 3.5.4.5). Catalysed by cytidine deaminase: CFSAN002050_17920.
- dCTP => dUTP. dCTP + H2O <=> dUTP + Ammonia (R02325, EC 3.5.4.13). Catalysed by dCTP deaminase: CFSAN002050_17540.
- dTMP => Thymidine. dTMP + H2O <=> Thymidine + Orthophosphate (R01569, EC 3.1.3.5, 3.1.3.89, 3.1.3.-). Catalysed by 5'-nucleotidase: CFSAN002050_10020; 5'/3'-nucleotidase: surE; 5'-deoxynucleotidase: CFSAN002050_18585; pyrimidine 5'-nucleotidase: CFSAN002050_06280; 5'-nucleotidase / UDP-sugar diphosphatase: ushA.
- Thymidine => dTMP. ATP + Thymidine <=> ADP + dTMP (R01567, EC 2.7.1.21). Catalysed by thymidine kinase: CFSAN002050_15215.
- dTMP => Thymine. dTMP + H2O <=> Thymine + 2-Deoxy-D-ribose 1-phosphate (R12956, EC 3.2.2.10). Catalysed by pyrimidine/purine-5'-nucleotide nucleosidase: CFSAN002050_21200.
- Thymidine <=> Thymine. Thymidine + Orthophosphate <=> Thymine + 2-Deoxy-D-ribose 1-phosphate (R01570, EC 2.4.2.2, 2.4.2.4). Catalysed by thymidine phosphorylase: CFSAN002050_06325; purine/pyrimidine-nucleoside phosphorylase: CFSAN002050_08550.
- dTTP => dTMP. dTTP + H2O <=> dTMP + Diphosphate (R11323, EC 3.6.1.9, 3.6.1.-). Catalysed by nucleoside triphosphate diphosphatase: mazG (CFSAN002050_21095); nucleoside triphosphate pyrophosphatase: CFSAN002050_23825.
- Inosine <=> IMP. ATP + Inosine <=> ADP + IMP (R01131, EC 2.7.1.73). Catalysed by inosine kinase: CFSAN002050_09060.
- Adenosine <=> Adenine. Adenosine + Orthophosphate <=> Adenine + alpha-D-Ribose 1-phosphate (R01561, EC 2.4.2.1). Catalysed by purine-nucleoside phosphorylase: CFSAN002050_19050; purine-nucleoside phosphorylase: deoD; purine-nucleoside/S-methyl-5'-thioadenosine phosphorylase / adenosine deaminase: CFSAN002050_19985; purine/pyrimidine-nucleoside phosphorylase: CFSAN002050_08550.
- Xanthine => Xanthosine 5'-phosphate. Xanthosine 5'-phosphate + Diphosphate <=> Xanthine + 5-Phospho-alpha-D-ribose 1-diphosphate (R02142, EC 2.4.2.22, 2.4.2.8). Catalysed by hypoxanthine phosphoribosyltransferase: CFSAN002050_07345; xanthine phosphoribosyltransferase: CFSAN002050_08185.
- Xanthosine 5'-phosphate => Xanthosine. Xanthosine 5'-phosphate + H2O <=> Xanthosine + Orthophosphate (R02719, EC 3.1.3.5). Catalysed by 5'-nucleotidase: CFSAN002050_10020; 5'/3'-nucleotidase: surE; 5'-nucleotidase / UDP-sugar diphosphatase: ushA.
- Xanthosine <=> Xanthine. Xanthosine + Orthophosphate <=> Xanthine + alpha-D-Ribose 1-phosphate (R02297, EC 2.4.2.1). Catalysed by purine-nucleoside phosphorylase: CFSAN002050_19050; purine-nucleoside phosphorylase: deoD; purine/pyrimidine-nucleoside phosphorylase: CFSAN002050_08550.
- ATP => AMP. ATP + H2O <=> AMP + Diphosphate (R00087, EC 3.6.1.9). Catalysed by nucleoside triphosphate diphosphatase: mazG.
- ATP => dATP. ATP + Formate <=> dATP + CO2 + H2O (R11634, EC 1.1.98.6). Catalysed by ribonucleoside-triphosphate reductase (formate): CFSAN002050_05680.
- GTP => GMP. GTP + H2O <=> GMP + Diphosphate (R00426, EC 3.6.1.9). Catalysed by nucleoside triphosphate diphosphatase: mazG.
- GTP => dGTP. GTP + Formate <=> dGTP + CO2 + H2O (R11633, EC 1.1.98.6). Catalysed by ribonucleoside-triphosphate reductase (formate): CFSAN002050_05680.
- UTP => UMP. UTP + H2O <=> UMP + Diphosphate (R00662, EC 3.6.1.9, 3.6.1.-). Catalysed by nucleoside triphosphate diphosphatase: mazG; nucleoside triphosphate pyrophosphatase: CFSAN002050_23825; UTP pyrophosphatase: CFSAN002050_23095.
- UTP => dUTP. UTP + Formate <=> dUTP + CO2 + H2O (R11635, EC 1.1.98.6). Catalysed by ribonucleoside-triphosphate reductase (formate): CFSAN002050_05680.
- CTP => CMP. CTP + H2O <=> CMP + Diphosphate (R00515, EC 3.6.1.65, 3.6.1.9, 3.6.1.-). Catalysed by nucleoside triphosphate diphosphatase: mazG; nucleoside triphosphate pyrophosphatase: CFSAN002050_23825; (d)CTP diphosphatase: CFSAN002050_12905.
- CTP => dCTP. CTP + Formate <=> dCTP + CO2 + H2O (R11636, EC 1.1.98.6). Catalysed by ribonucleoside-triphosphate reductase (formate): CFSAN002050_05680.
- Guanosine <=> GMP. ATP + Guanosine <=> ADP + GMP (R01228, EC 2.7.1.73). Catalysed by inosine kinase: CFSAN002050_09060.
- XTP => Xanthosine 5'-phosphate. XTP + H2O <=> Xanthosine 5'-phosphate + Diphosphate (R02720, EC 3.6.1.66). Catalysed by XTP/dITP diphosphohydrolase: CFSAN002050_21870.
- dIDP <=> dITP. ATP + dIDP <=> ADP + dITP (R03530, EC 2.7.4.6). Catalysed by nucleoside-diphosphate kinase: CFSAN002050_19580.
- dITP => 2'-Deoxyinosine 5'-phosphate. dITP + H2O <=> 2'-Deoxyinosine 5'-phosphate + Diphosphate (R03531, EC 3.6.1.66). Catalysed by XTP/dITP diphosphohydrolase: CFSAN002050_21870.
- 2'-Deoxyinosine 5'-phosphate => Deoxyinosine. 2'-Deoxyinosine 5'-phosphate + H2O <=> Deoxyinosine + Orthophosphate (R12958, EC 3.1.3.5, 3.1.3.89). Catalysed by 5'-nucleotidase: CFSAN002050_10020; 5'/3'-nucleotidase: surE; 5'-deoxynucleotidase: CFSAN002050_18585; 5'-nucleotidase / UDP-sugar diphosphatase: ushA.
- Deoxyinosine <=> Hypoxanthine. Deoxyinosine + Orthophosphate <=> Hypoxanthine + 2-Deoxy-D-ribose 1-phosphate (R02748, EC 2.4.2.1). Catalysed by purine-nucleoside phosphorylase: CFSAN002050_19050; purine-nucleoside phosphorylase: deoD.
- XTP => XDP. XTP + H2O <=> XDP + Orthophosphate (R12589, EC 3.6.1.73). Catalysed by inosine/xanthosine triphosphatase: yjjX (CFSAN002050_06405).
- ITP => IDP. ITP + H2O <=> IDP + Orthophosphate (R00719, EC 3.6.1.73). Catalysed by inosine/xanthosine triphosphatase: yjjX.
- IDP <=> ITP. ATP + IDP <=> ADP + ITP (R00722, EC 2.7.4.6). Catalysed by nucleoside-diphosphate kinase: CFSAN002050_19580.
- dAMP <=> dADP. ATP + dAMP <=> ADP + dADP (R01547, EC 2.7.4.3). Catalysed by adenylate kinase: adk.
- dAMP => Deoxyadenosine. dAMP + H2O <=> Deoxyadenosine + Orthophosphate (R02088, EC 3.1.3.5, 3.1.3.89). Catalysed by 5'-nucleotidase: CFSAN002050_10020; 5'/3'-nucleotidase: surE; 5'-deoxynucleotidase: CFSAN002050_18585; 5'-nucleotidase / UDP-sugar diphosphatase: ushA.
- Deoxyadenosine => Deoxyinosine. Deoxyadenosine + H2O <=> Deoxyinosine + Ammonia (R02556, EC 3.5.4.4). Catalysed by adenosine deaminase: CFSAN002050_13715.
- Deoxyadenosine <=> Adenine. Deoxyadenosine + Orthophosphate <=> Adenine + 2-Deoxy-D-ribose 1-phosphate (R02557, EC 2.4.2.1). Catalysed by purine-nucleoside phosphorylase: CFSAN002050_19050; purine-nucleoside phosphorylase: deoD.

The pathway described above: Nucleotide metabolism - Salmonella enterica subsp. enterica serovar Cubana
KEGG pathway seec01232
Class: Pathway map

Modules complete in this genome
- Adenine ribonucleotide biosynthesis, IMP => ADP,ATP (M00049)
- Guanine ribonucleotide biosynthesis, IMP => GDP,GTP (M00050)
- Pyrimidine ribonucleotide biosynthesis, UMP => UDP/UTP,CDP/CTP (M00052)
- Deoxyribonucleotide biosynthesis, ADP/GDP/CDP/UDP => dATP/dGTP/dCTP/dUTP (M00053)
- Pyrimidine deoxyribonucleotide biosynthesis, UDP => dTTP (M00938)
